Path2Models BMID000000140587: Glycerophospholipid metabolism
Organism: Staphylococcus haemolyticus (strain JCSC1435)
16 reactions and 18 genes.
The model assigns no subsystems; reactions are grouped by the KEGG pathway of their KEGG reaction, so a group may be only a fragment of its pathway. Arrows are two-way because the pipeline did not curate directions.

- H2O + sn-glycero-3-phosphoethanolamine zwitterion ⇌ H(+) + ethanolamine + sn-glycerol 3-phosphate(2-) in the intracellular. sn-Glycero-3-phosphoethanolamine glycerophosphohydrolase (EC 3.1.4.2, 3.1.4.46), encoded by SH0089 or SH1203 or SH1832 or SH1991.
- CoA + 1-acyl-sn-glycerol 3-phosphate ⇌ acyl-CoA + sn-glycerol 3-phosphate(2-) in the intracellular. acyl-CoA:sn-glycerol-3-phosphate 1-O-acyltransferase (EC 2.3.1.15), encoded by SH1555 or SH1685 or MetaCyc_GJX7_1739_MONOMER.
- a 1,2-diacylglycerol-3-phosphate + CoA ⇌ 1-acyl-sn-glycerol 3-phosphate + acyl-CoA in the intracellular. acyl-CoA:1-acyl-sn-glycerol-3-phosphate 2-O-acyltransferase (EC 2.3.1.51), no gene assigned.
- H(+) + NADH(2-) + glycerone phosphate ⇌ sn-glycerol 3-phosphate(2-) + NAD(+) in the intracellular. sn-Glycerol-3-phosphate:NAD+ 2-oxidoreductase (EC 1.1.1.261, 1.1.1.8, 1.1.1.94), encoded by SH1437.
- H(+) + NADPH + glycerone phosphate ⇌ NADP(+) + sn-glycerol 3-phosphate(2-) in the intracellular. sn-Glycerol-3-phosphate:NADP+ 2-oxidoreductase (EC 1.1.1.261, 1.1.1.94), encoded by SH1437 or MetaCyc_GJX7_1491_MONOMER.
- H(+) + sn-glycerol 3-phosphate(2-) + FAD ⇌ H(+) + FADH2 + glycerone phosphate in the intracellular. sn-Glycerol-3-phosphate:(acceptor) 2-oxidoreductase (EC 1.1.5.3, 1.1.99.5), encoded by SH1608.
- H(+) + diphosphate(3-) + CDP-glycerol(2-) ⇌ H(+) + CTP(3-) + sn-glycerol 3-phosphate(2-) in the intracellular. CTP:sn-glycerol-3-phosphate cytidylyltransferase (EC 2.7.7.39), encoded by SH2255.
- H(+) + diphosphate(3-) + a CDP-diacylglycerol ⇌ H(+) + a 1,2-diacylglycerol-3-phosphate + CTP(3-) in the intracellular. CTP:phosphatidate cytidyltransferase (EC 2.7.7.41), encoded by SH1653 or MetaCyc_GJX7_1707_MONOMER.
- H(+) + a 1,2-diacylglycerol-3-phosphate + ADP ⇌ ATP + 1,2-diacyl-sn-glycerol in the intracellular. ATP:1,2-diacylglycerol 3-phosphotransferase (EC 2.7.1.107), encoded by SH1347.
- 1,2-diacyl-sn-glycerol + phosphate ⇌ a 1,2-diacylglycerol-3-phosphate + H2O in the intracellular. 1,2-diacyl-sn-glycerol 3-phosphate phosphohydrolase (EC 3.1.3.4, 3.1.3.81), encoded by SH1347.
- H(+) + a 1,2-diacylglycerol-3-phosphate + CDP ⇌ 1,2-diacyl-sn-glycerol + CTP(3-) in the intracellular. CTP:1,2-diacyl-sn-glycerol 3-phosphotransferase (EC 2.7.1.174), encoded by SH1347.
- H2O + L-alpha-glycerophosphocholine ⇌ H(+) + sn-glycerol 3-phosphate(2-) + choline in the intracellular. sn-Glycero-3-phosphocholine glycerophosphohydrolase (EC 3.1.4.2, 3.1.4.46), encoded by SH0089 or SH1203 or SH1832 or SH1991.
- H(+) + CMP + 3-(3-sn-phosphatidyl)-sn-glycerol 1-phosphate ⇌ a CDP-diacylglycerol + sn-glycerol 3-phosphate(2-) in the intracellular. CDP-diacylglycerol:sn-glycerol-3-phosphate 3-phosphatidyltransferase (EC 2.7.8.5), encoded by SH1630 or MetaCyc_GJX7_1684_MONOMER.
- H(+) + CMP + a cardiolipin ⇌ a CDP-diacylglycerol + sn-glycerol 3-phosphate(2-) in the intracellular. CDP-diacylglycerol:phosphatidylglycerol 3-phosphatidyltransferase (EC 2.7.8.-, 2.7.8.5), encoded by SH0947 or SH1590.
- alditol + a cardiolipin ⇌ 2 sn-glycerol 3-phosphate(2-) in the intracellular. R07390 (EC 2.7.8.-), encoded by SH0947 or SH1590.
- H2O + 3-(3-sn-phosphatidyl)-sn-glycerol 1-phosphate ⇌ sn-glycerol 3-phosphate(2-) + phosphate in the intracellular. Phosphatidylglycerophosphate phosphohydrolase (EC 3.1.3.27), no gene assigned.